# Cardiolipin Biosynthesis CL(15:0/i-20:0/21:0/25:0) (SMP0205535)

Organism: Homo sapiens
Category: Metabolic

## Summary
Cardiolipin (CL) is an important component of the inner mitochondrial membrane where it constitutes about 20% of the total lipid composition. It is essential for the optimal function of numerous enzymes that are involved in mitochondrial energy metabolism (Wikipedia). Cardiolipin biosynthesis occurs mainly in the mitochondria, but there also exists an alternative synthesis route for CDP-diacylglycerol that takes place in the endoplasmic reticulum. This second route may supplement this pathway. All membrane-localized enzymes are coloured dark green in the image. First, dihydroxyacetone phosphate (or glycerone phosphate) from glycolysis is used by the cytosolic enzyme glycerol-3-phosphate dehydrogenase [NAD(+)] to synthesize sn-glycerol 3-phosphate. Second, the mitochondrial outer membrane enzyme glycerol-3-phosphate acyltransferase esterifies an acyl-group to the sn-1 position of sn-glycerol 3-phosphate to form 1-acyl-sn-glycerol 3-phosphate (lysophosphatidic acid or LPA). Third, the enzyme 1-acyl-sn-glycerol-3-phosphate acyltransferase converts LPA into phosphatidic acid (PA or 1,2-diacyl-sn-glycerol 3-phosphate) by esterifying an acyl-group to the sn-2 position of the glycerol backbone. PA is then transferred to the inner mitochondrial membrane to continue cardiolipin synthesis. Fourth, magnesium-dependent phosphatidate cytidylyltransferase catalyzes the conversion of PA into CDP-diacylglycerol. Fifth, CDP-diacylglycerol--glycerol-3-phosphate 3-phosphatidyltransferase synthesizes phosphatidylglycerophosphate (PGP). Sixth, phosphatidylglycerophosphatase and protein-tyrosine phosphatase dephosphorylates PGP to form phosphatidylglycerol (PG). Last, cardiolipin synthase catalyzes the synthesis of cardiolipin by transferring a phosphatidyl group from a second CDP-diacylglycerol to PG. It requires a divalent metal cation cofactor.

## References
PMID 16678169, PMID 21173190, PMID 22409430, PMID 16460752, PMID 24549054, PMID 7772607, PMID 14702039, PMID 17974005